coumarin biosynthesis (via 2-coumarate) in Oribacterium sp. P6A1
Subsystem of Oribacterium_sp._P6A1_[OrispP6A1_FD]-draft (thh32/MiMiC2), a genome-scale metabolic model of Oribacterium sp. P6A1. It holds 14 reactions and 3 genes.

reaction | equation | compartment | EC | gene rule | PMID
cellobiose glucohydrolase | H2O + CELB => 2 beta-D-Glucose | cytosol | 3.2.1.21 | scaffold00005_89053_87620 or scaffold00005_100924_99515 or scaffold00046_3160_4602 | -
cellobiose glucohydrolase | H2O + CELB => 2 D-Glucose | cytosol | 3.2.1.21 | scaffold00005_89053_87620 or scaffold00005_100924_99515 or scaffold00046_3160_4602 | -
beta-glucosidase (methyl-alpha-D-glucoside) | H2O + alpha-Methyl-D-glucoside <=> D-Glucose + Methanol | cytosol | 3.2.1.21 | scaffold00005_89053_87620 or scaffold00005_100924_99515 or scaffold00046_3160_4602 | -
beta-glucosidase | H2O + beta-Methylglucoside <=> D-Glucose + Methanol | cytosol | 3.2.1.21 | scaffold00005_89053_87620 or scaffold00005_100924_99515 or scaffold00046_3160_4602 | -
beta-D-Glucosyl-2-coumarinate glucohydrolase | H2O + beta-D-Glucosyl-2-coumarinate => D-Glucose + 2-Coumarinate | cytosol | 3.2.1.21 | scaffold00005_89053_87620 or scaffold00005_100924_99515 or scaffold00046_3160_4602 | -
D-Glucoside glucohydrolase | H2O + D-Glucoside => D-Glucose + ROH | cytosol | 3.2.1.21 | scaffold00005_89053_87620 or scaffold00005_100924_99515 or scaffold00046_3160_4602 | -
Cyanoglycoside glucohydrolase | H2O + Cyanoglycoside => D-Glucose + Cyanohydrin | cytosol | 3.2.1.21 | scaffold00005_89053_87620 or scaffold00005_100924_99515 or scaffold00046_3160_4602 | -
cellobiose glucohydrolase | H2O + beta-Cellobiose => 2 beta-D-Glucose | cytosol | 3.2.1.21 | scaffold00005_89053_87620 or scaffold00005_100924_99515 or scaffold00046_3160_4602 | -
cellobiose glucohydrolase | H2O + alpha-Cellobiose => 2 ALPHA-D-GLUCOSE | cytosol | 3.2.1.21 | scaffold00005_89053_87620 or scaffold00005_100924_99515 or scaffold00046_3160_4602 | -
Cyanoglycoside glucohydrolase | H2O + Cyanoglycoside => beta-D-Glucose + Cyanohydrin | cytosol | 3.2.1.21 | scaffold00005_89053_87620 or scaffold00005_100924_99515 or scaffold00046_3160_4602 | -
Cyanoglycoside glucohydrolase | H2O + Cyanoglycoside => Cyanohydrin + ALPHA-D-GLUCOSE | cytosol | 3.2.1.21 | scaffold00005_89053_87620 or scaffold00005_100924_99515 or scaffold00046_3160_4602 | -
beta-D-Glucosyl-2-coumarinate glucohydrolase | H2O + beta-D-Glucosyl-2-coumarinate => beta-D-Glucose + 2-Coumarinate | cytosol | 3.2.1.21 | scaffold00005_89053_87620 or scaffold00005_100924_99515 or scaffold00046_3160_4602 | -
beta-D-Glucosyl-2-coumarinate glucohydrolase | H2O + beta-D-Glucosyl-2-coumarinate => 2-Coumarinate + ALPHA-D-GLUCOSE | cytosol | 3.2.1.21 | scaffold00005_89053_87620 or scaffold00005_100924_99515 or scaffold00046_3160_4602 | -
1,4-beta-D-Glucan glucohydrolase | H2O + Cellulose => beta-D-Glucose | cytosol | 3.2.1.21 | scaffold00005_89053_87620 or scaffold00005_100924_99515 or scaffold00046_3160_4602 | -